One subsystem of Model Exported from COBRA Toolbox (emilpaulitz/PCM), a genome-scale metabolic model of an organism or community that the file does not name: 14 reactions and 7 genes.

1. geranylgeranyl pyrophosphate synthetase d0, EC 2.5.1.29
   [PR0101] Isopentenyl_diphosphate + [PR010301] trans_trans-Farnesyl_diphosphate => Diphosphate, Pyrophosphate + Geranylgeranyl_diphosphate  (chloroplast)
   Genes: ATKyr_1_3G23630

2. geranylgeranyl_pyrophosphate_synthetase_d0 (reversible), EC 2.5.1.29
   Diphosphate, Pyrophosphate + Geranylgeranyl_diphosphate => [PR0101] Isopentenyl_diphosphate + [PR010301] trans_trans-Farnesyl_diphosphate  (chloroplast)
   Genes: ATKyr_1_3G23630

3. geranylgeranyl pyrophosphate synthetase d0, EC 2.5.1.29
   [PR0101] Isopentenyl_diphosphate + [PR010301] trans_trans-Farnesyl_diphosphate => Diphosphate, Pyrophosphate + Geranylgeranyl_diphosphate  (chloroplast)
   Genes: ATKyr_1_3G23660

4. geranylgeranyl_pyrophosphate_synthetase_d0 (reversible), EC 2.5.1.29
   Diphosphate, Pyrophosphate + Geranylgeranyl_diphosphate => [PR0101] Isopentenyl_diphosphate + [PR010301] trans_trans-Farnesyl_diphosphate  (chloroplast)
   Genes: ATKyr_1_3G23660

5. geranylgeranyl pyrophosphate synthetase d0, EC 2.5.1.29
   [PR0101] Isopentenyl_diphosphate + [PR010301] trans_trans-Farnesyl_diphosphate => Diphosphate, Pyrophosphate + Geranylgeranyl_diphosphate  (chloroplast)
   Genes: ATKyr_1_3G23680

6. geranylgeranyl_pyrophosphate_synthetase_d0 (reversible), EC 2.5.1.29
   Diphosphate, Pyrophosphate + Geranylgeranyl_diphosphate => [PR0101] Isopentenyl_diphosphate + [PR010301] trans_trans-Farnesyl_diphosphate  (chloroplast)
   Genes: ATKyr_1_3G23680

7. geranylgeranyl pyrophosphate synthetase d0, EC 2.5.1.29
   [PR0101] Isopentenyl_diphosphate + [PR010301] trans_trans-Farnesyl_diphosphate => Diphosphate, Pyrophosphate + Geranylgeranyl_diphosphate  (chloroplast)
   Genes: ATKyr_1_3G38420

8. geranylgeranyl_pyrophosphate_synthetase_d0 (reversible), EC 2.5.1.29
   Diphosphate, Pyrophosphate + Geranylgeranyl_diphosphate => [PR0101] Isopentenyl_diphosphate + [PR010301] trans_trans-Farnesyl_diphosphate  (chloroplast)
   Genes: ATKyr_1_3G38420

9. geranylgeranyl pyrophosphate synthetase d0, EC 2.5.1.29
   [PR0101] Isopentenyl_diphosphate + [PR010301] trans_trans-Farnesyl_diphosphate => Diphosphate, Pyrophosphate + Geranylgeranyl_diphosphate  (chloroplast)
   Genes: ATKyr_1_3G39060

10. geranylgeranyl_pyrophosphate_synthetase_d0 (reversible), EC 2.5.1.29
   Diphosphate, Pyrophosphate + Geranylgeranyl_diphosphate => [PR0101] Isopentenyl_diphosphate + [PR010301] trans_trans-Farnesyl_diphosphate  (chloroplast)
   Genes: ATKyr_1_3G39060

11. geranylgeranyl pyrophosphate synthetase d0, EC 2.5.1.29
   [PR0101] Isopentenyl_diphosphate + [PR010301] trans_trans-Farnesyl_diphosphate => Diphosphate, Pyrophosphate + Geranylgeranyl_diphosphate  (chloroplast)
   Genes: ATKyr_1_4G44070

12. geranylgeranyl_pyrophosphate_synthetase_d0 (reversible), EC 2.5.1.29
   Diphosphate, Pyrophosphate + Geranylgeranyl_diphosphate => [PR0101] Isopentenyl_diphosphate + [PR010301] trans_trans-Farnesyl_diphosphate  (chloroplast)
   Genes: ATKyr_1_4G44070

13. geranylgeranyl pyrophosphate synthetase d0, EC 2.5.1.29
   [PR0101] Isopentenyl_diphosphate + [PR010301] trans_trans-Farnesyl_diphosphate => Diphosphate, Pyrophosphate + Geranylgeranyl_diphosphate  (chloroplast)
   Genes: ATKyr_1_4G45730

14. geranylgeranyl_pyrophosphate_synthetase_d0 (reversible), EC 2.5.1.29
   Diphosphate, Pyrophosphate + Geranylgeranyl_diphosphate => [PR0101] Isopentenyl_diphosphate + [PR010301] trans_trans-Farnesyl_diphosphate  (chloroplast)
   Genes: ATKyr_1_4G45730

Subsystem: MetaCyc:plaunotol biosynthesis